Path2Models BMID000000142446: Pentose and glucuronate interconversions
Organism: Corynebacterium pseudotuberculosis Cp162
3 reactions and 3 genes.
The model assigns no subsystems; reactions are grouped by the KEGG pathway of their KEGG reaction, so a group may be only a fragment of its pathway. Arrows are two-way because the pipeline did not curate directions.

1. D-Ribulose-5-phosphate 3-epimerase, EC 5.1.3.1
   D-xylulose 5-phosphate(2-) <-> D-ribulose 5-phosphate(2-)  (intracellular)
   Genes: Cp162_1114
   KEGG R01529

2. UTP:alpha-D-glucose-1-phosphate uridylyltransferase, EC 2.7.7.9
   H(+) + diphosphate(3-) + UDP-D-glucose(2-) <-> H(+) + UTP (3-) + alpha-D-glucose 1-phosphate(2-)  (intracellular)
   Genes: Cp162_0665
   KEGG R00289

3. UDP-glucose:NAD+ 6-oxidoreductase, EC 1.1.1.22
   H2O + UDP-D-glucose(2-) + 2 NAD(+) <-> 3 H(+) + 2 NADH(2-) + UDP-alpha-D-glucuronate(3-)  (intracellular)
   Genes: Cp162_1907
   KEGG R00286